Model Exported from COBRA Toolbox (emilpaulitz/PCM): MetaCyc:L-threonine biosynthesis
Organism: an organism or community that the file does not name
3 reactions and 3 genes.

reaction | equation | compartment | EC | gene rule | PMID
H-Ser kinase | Adenosine 5-triphosphate + Homoserine + 0.216762 prot_G00602 => Adenosine 5-diphosphate + H+, proton + O-Phosphohomoserine | chloroplast | 2.7.1.39 | ATCol_0_2G23370 | -
O-phospho-L-homoserine phosphate-lyase (adding water;L-threonine-forming) | H2O, water + O-Phosphohomoserine + 3.77722 prot_G00353 => Orthophosphate + L-Threonine | chloroplast | 4.2.3.1 | ATCol_0_1G63760 | -
O-phospho-L-homoserine phosphate-lyase (adding water;L-threonine-forming) | H2O, water + O-Phosphohomoserine + 3.83048 prot_G01059 => Orthophosphate + L-Threonine | chloroplast | 4.2.3.1 | ATCol_0_4G41060 | -

Genes: ATCol_0_2G23370, ATCol_0_1G63760, ATCol_0_4G41060